AGORA 1.03 Peptoniphilus indolicus ATCC 29427: Phenylalanine metabolism
Organism: Peptoniphilus indolicus ATCC 29427
7 reactions and 6 genes.

1. L-Arogenate hydro-lyase, EC 4.2.1.51, 4.2.1.91
   L-Arogenate + H+ -> CO2 + H2O + L-phenylalanine  (cytosol)
   Genes: g.28898.CDS.962

2. chorismate synthase, EC 4.2.3.5
   5-O-(1-Carboxyvinyl)-3-phosphoshikimate -> chorismate + phosphate  (cytosol)
   Genes: g.28898.CDS.175

3. 3-deoxy-D-arabino-heptulosonate 7-phosphate synthetase, EC 2.5.1.54
   D-Erythrose 4-phosphate + H2O + Phosphoenolpyruvate -> 2-Dehydro-3-deoxy-D-arabino-heptonate 7-phosphate + phosphate  (cytosol)
   Genes: unknown gene and g.28898.CDS.505 and unknown gene

4. 3-dehydroquinate synthase, EC 4.2.3.4
   2-Dehydro-3-deoxy-D-arabino-heptonate 7-phosphate -> 3-Dehydroquinate + phosphate  (cytosol)
   Genes: g.28898.CDS.87

5. 3-dehydroquinate dehydratase, irreversible, EC 4.2.1.10
   3-Dehydroquinate -> 3-Dehydroshikimate + H2O  (cytosol)
   Genes: g.28898.CDS.966

6. shikimate dehydrogenase, EC 1.1.1.25, 1.1.1.282
   3-Dehydroshikimate + H+ + NADPH <-> NADP+ + Shikimate  (cytosol)
   Genes: g.28898.CDS.56

7. prephenate dehydratase, EC 4.2.1.51, 4.2.1.91
   H+ + Prephenate -> CO2 + H2O + keto-phenylpyruvate  (cytosol)
   Genes: g.28898.CDS.962

Genes: g.28898.CDS.962, g.28898.CDS.175, g.28898.CDS.505, g.28898.CDS.87, g.28898.CDS.966, g.28898.CDS.56